One subsystem of AGORA2 Bacillus subtilis BSn5, a genome-scale metabolic model of Bacillus subtilis BSn5, version 2.01: 7 reactions and 7 genes.

- Acetyl-CoA + L-glutamate -> N-acetyl-L-glutamate(2-) + CoA + H+ in the cytosol. N-acetylglutamate synthase (EC 2.3.1.1), encoded by BSN5_RS17875.
- N(2)-acetyl-L-ornithine + H2O <-> Acetate + Ornithine in the cytosol. Acetylornithine deacetylase, reversible (EC 3.5.1.14, 3.5.1.16), encoded by BSN5_RS20115 or BSN5_RS01210.
- Carbamoyl phosphate + Ornithine <-> L-citrulline + H+ + phosphate in the cytosol. ornithine carbamoyltransferase (EC 2.1.3.3), encoded by BSN5_RS17900.
- 2-acetamido-5-oxopentanoate + NADP+ + phosphate <-> N-acetyl-L-gamma-glutamyl phosphate(3-) + H+ + NADPH in the cytosol. N-acetyl-g-glutamyl-phosphate reductase (EC 1.2.1.38), encoded by BSN5_RS17870.
- L-arginine + H2O -> Ornithine + Urea in the cytosol. Arginase (EC 3.5.3.1), encoded by BSN5_RS11195.
- L-Glutamate 5-semialdehyde -> 1-Pyrroline-5-carboxylate + H2O + H+ in the cytosol. L-Glutamate 5-Semialdehyde Dehydratase (Spontaneous), no gene assigned.
- S-Adenosylmethioninamine + Putrescine -> 5-Methylthioadenosine + H+ + Spermidine in the cytosol. Spermidine Synthase (EC 2.5.1.16), encoded by BSN5_RS09800.

Subsystem: Urea cycle